# Pathogenic Escherichia coli infection - Klebsiella pneumoniae Kp52.145
KEGG pathway kpnk05130
Organism: Klebsiella pneumoniae Kp52.145 (Prokaryotes > Bacteria > Enterobacteria > Klebsiella)
Projected from a reference pathway through KEGG orthologs, so not all of it need apply to this organism.
Class: Human Diseases > Infectious disease: bacterial

[Genes]
  gapA (BN49_2329): highly similar to glyceraldehyde-3-phosphate dehydrogenase from Salmonella typhimurium (sp|P0A1P0) [K00134; EC 1.2.1.12]
  unnamed protein product (BN49_2564): highly similar to glyceraldehyde-3-phosphate dehydrogenase from Escherichia coli B185 (tr|D6I8Z9) [K00134; EC 1.2.1.12]
